CoA synthesis in Staphylococcus aureus subsp aureus CGS00
Subsystem of AGORA2 Staphylococcus aureus subsp aureus CGS00, a genome-scale metabolic model of Staphylococcus aureus subsp aureus CGS00, version 2.01. It holds 10 reactions and 9 genes.

reaction | equation | compartment | EC | gene rule | PMID
acyl-carrier protein synthase | apoprotein + Coenzyme A -> acyl carrier protein + proton + adenosine 3,5-bismonophosphate(4-) | cytosol | 2.7.8.7 | CGSSA00_RS27305 | -
3-methyl-2-oxobutanoate hydroxymethyltransferase | 3-methyl-2-oxobutanoate + Water + 5,10-Methylenetetrahydrofolate -> 2-Dehydropantoate + 5,6,7,8-Tetrahydrofolate | cytosol | 2.1.2.11 | 543538.3.710.peg | -
2-dehydropantoate 2-reductase | 2-Dehydropantoate + proton + Nicotinamide adenine dinucleotide phosphate - reduced -> Nicotinamide adenine dinucleotide phosphate + (R)-Pantoate | cytosol | 1.1.1.169 | 543538.3.563.peg or 543538.3.711.peg | -
pantothenate synthase | beta-alanine + ATP + (R)-Pantoate -> AMP + proton + (R)-Pantothenate + Diphosphate | cytosol | 6.3.2.1 | 543538.3.709.peg | -
Pantothenate Kinase | ATP + (R)-Pantothenate -> D-4-Phosphopantothenate + ADP + proton | cytosol | 2.7.1.33 | 543538.3.2402_8.peg | -
(R)-4-Phosphopantothenate:L-Cysteine Ligase Ec:6.3.2.5 | D-4-Phosphopantothenate + CTP + L-cysteine -> N-((R)-4-Phosphopantothenoyl)-L-cysteine + CMP + proton + Diphosphate | cytosol | 6.3.2.5 | 543538.3.1467.peg | -
Phosphopantothenoylcysteine Decarboxylase | N-((R)-4-Phosphopantothenoyl)-L-cysteine + proton -> Carbon dioxide + Pantetheine 4-phosphate | cytosol | 4.1.1.36 | 543538.3.1467.peg | -
Phosphopantetheine Adenylyltransferase (Ec 2.7.7.3) | ATP + proton + Pantetheine 4-phosphate -> Dephospho-CoA + Diphosphate | cytosol | - | 543538.3.1982_15.peg | -
Dephospho Coenzyme A Kinase | ATP + Dephospho-CoA -> ADP + Coenzyme A + proton | cytosol | 2.7.1.24 | 543538.3.321_12.peg | -
ATP:Pantothenate 4-Phosphotransferase | ATP + pantetheine <-> ADP + proton + Pantetheine 4-phosphate | cytosol | 2.7.1.33 | 543538.3.2402_8.peg | -